Glycerophospholipid metabolism in Mycobacterium rhodesiae JS60
Subsystem of EMBL GEMs Mycobacterium rhodesiae JS60, a genome-scale metabolic model of Mycobacterium rhodesiae JS60. It holds 80 reactions and 20 genes.
The model file names no subsystems; reactions are grouped by the subsystem or pathway that their identifiers have in BiGG, VMH, KEGG or MetaCyc, so a group may be only a fragment of its pathway.

- 2-Acyl-sn-glycero-3-phosphoethanolamine (n-C12:0) + ATP + Dodecanoate (n-C12:0) → AMP + Phosphatidylethanolamine (didodecanoyl, n-C12:0) + Diphosphate in the cytosol. 2-acyl-glycerophospho-ethanolamine acyltransferase (n-C12:0), no gene assigned.
- 2-Acyl-sn-glycero-3-phosphoethanolamine (n-C14:0) + ATP + Tetradecanoate (n-C14:0) → AMP + Phosphatidylethanolamine (ditetradecanoyl, n-C14:0) + Diphosphate in the cytosol. 2-acyl-glycerophospho-ethanolamine acyltransferase (n-C14:0), no gene assigned.
- 2-Acyl-sn-glycero-3-phosphoethanolamine (n-C18:1) + ATP + Octadecenoate (n-C18:1) → AMP + Phosphatidylethanolamine (dioctadec-11-enoyl, n-C18:1) + Diphosphate in the cytosol. 2-acyl-glycerophospho-ethanolamine acyltransferase (n-C18:1), no gene assigned.
- 2-Acyl-sn-glycero-3-phosphoglycerol (n-C12:0) + ATP + Dodecanoate (n-C12:0) → AMP + Phosphatidylglycerol (didodecanoyl, n-C12:0) + Diphosphate in the cytosol. 2-acyl-glycerophospho-glycerol acyltransferase (n-C12:0), no gene assigned.
- 2-Acyl-sn-glycero-3-phosphoglycerol (n-C14:0) + ATP + Tetradecanoate (n-C14:0) → AMP + Phosphatidylglycerol (ditetradecanoyl, n-C14:0) + Diphosphate in the cytosol. 2-acyl-glycerophospho-glycerol acyltransferase (n-C14:0), no gene assigned.
- 2-Acyl-sn-glycero-3-phosphoglycerol (n-C18:1) + ATP + Octadecenoate (n-C18:1) → AMP + Phosphatidylglycerol (dioctadec-11-enoyl, n-C18:1) + Diphosphate in the cytosol. 2-acyl-glycerophospho-glycerol acyltransferase (n-C18:1), no gene assigned.
- 1,2-Diacyl-sn-glycerol (dihexadecanoyl, n-C16:0) + ATP → ADP + H+ + 1,2-dihexadecanoyl-sn-glycerol 3-phosphate in the cytosol. Diacylglycerol kinase (n-C16:0) (EC 2.7.1.107), encoded by WP_005143379.1 or WP_005144706.1.
- CTP + H+ + 1,2-dihexadecanoyl-sn-glycerol 3-phosphate → CDP-1,2-dihexadecanoylglycerol + Diphosphate in the cytosol. CDP-diacylglycerol synthetase (n-C16:0) (EC 2.7.7.41), encoded by WP_005148694.1 or WP_005148906.1.
- CDP-1,2-dihexadecanoylglycerol + H2O → CMP + 2 H+ + 1,2-dihexadecanoyl-sn-glycerol 3-phosphate in the cytosol. CDP-Diacylglycerol pyrophostatase (n-C16:0) (EC 3.6.1.26), encoded by WP_005148128.1.
- CDP-1,2-dihexadecanoylglycerol + Myo-Inositol → CMP + H+ + Phosphatidyl 1D myo inositol in the cytosol. CDPPT160, encoded by WP_005145867.1.
- CDP-1,2-dihexadecanoylglycerol + L-Serine → CMP + H+ + Phosphatidylserine (dihexadecanoyl, n-C16:0) in the cytosol. Phosphatidylserine syntase (n-C16:0) (EC 2.7.8.8), encoded by WP_005143262.1.
- H+ + Phosphatidylserine (dihexadecanoyl, n-C16:0) → CO2 + Phosphatidylethanolamine (dihexadecanoyl, n-C16:0) in the cytosol. Phosphatidylserine decarboxylase (n-C16:0) (EC 4.1.1.65), encoded by WP_036422021.1.
- 2-tetradec-7-enoyl-sn-glycerol 3-phosphate + H2O → Glycerol 3-phosphate + 2 H+ + Tetradecenoate (n-C14:1) in the cytosol. Lysophospholipase L2 (2-acylglycerophosphotidate, n-C14:1) (EC 3.1.1.5), no gene assigned.
- Dodecanoyl-ACP (n-C12:0ACP) + Glycerol 3-phosphate → 1-dodecanoyl-sn-glycerol 3-phosphate + Acyl carrier protein in the cytosol. Glycerol-3-phosphate acyltransferase (C12:0) (EC 2.3.1.15), no gene assigned.
- 1-dodecanoyl-sn-glycerol 3-phosphate + Dodecanoyl-ACP (n-C12:0ACP) → Acyl carrier protein + 1,2-didodecanoyl-sn-glycerol 3-phosphate in the cytosol. 1-tetradecanoyl-sn-glycerol 3-phosphate O-acyltransferase (n-C12:0) (EC 2.3.1.51), encoded by WP_005141643.1.
- CTP + H+ + 1,2-didodecanoyl-sn-glycerol 3-phosphate → CDP-1,2-didodecanoylglycerol + Diphosphate in the cytosol. CDP-diacylglycerol synthetase (n-C12:0) (EC 2.7.7.41), encoded by WP_005148694.1.
- CDP-1,2-didodecanoylglycerol + H2O → CMP + 2 H+ + 1,2-didodecanoyl-sn-glycerol 3-phosphate in the cytosol. CDP-Diacylglycerol pyrophostatase (n-C12:0) (EC 3.6.1.26), encoded by WP_005148128.1.
- H2O + 1,2-didodecanoyl-sn-glycerol 3-phosphate → 1,2-Diacyl-sn-glycerol (didodecanoyl, n-C12:0) + Phosphate in the cytosol. Phosphatidate phosphatase (n-C12:0), no gene assigned.
- 1,2-Diacyl-sn-glycerol (didodecanoyl, n-C12:0) + ATP → ADP + H+ + 1,2-didodecanoyl-sn-glycerol 3-phosphate in the cytosol. Diacylglycerol kinase (n-C12:0), encoded by WP_005144706.1.
- Glycerol 3-phosphate + Myristoyl-ACP (n-C14:0ACP) → 1-tetradecanoyl-sn-glycerol 3-phosphate + Acyl carrier protein in the cytosol. Glycerol-3-phosphate acyltransferase (C14:0) (EC 2.3.1.15), no gene assigned.
- 1-tetradecanoyl-sn-glycerol 3-phosphate + Myristoyl-ACP (n-C14:0ACP) → Acyl carrier protein + 1,2-ditetradecanoyl-sn-glycerol 3-phosphate in the cytosol. 1-tetradecanoyl-sn-glycerol 3-phosphate O-acyltransferase (n-C14:0) (EC 2.3.1.51), encoded by WP_005141643.1.
- CTP + H+ + 1,2-ditetradecanoyl-sn-glycerol 3-phosphate → CDP-1,2-ditetradecanoylglycerol + Diphosphate in the cytosol. CDP-diacylglycerol synthetase (n-C14:0) (EC 2.7.7.41), encoded by WP_005148694.1.
- CDP-1,2-ditetradecanoylglycerol + H2O → CMP + 2 H+ + 1,2-ditetradecanoyl-sn-glycerol 3-phosphate in the cytosol. CDP-Diacylglycerol pyrophostatase (n-C14:0) (EC 3.6.1.26), encoded by WP_005148128.1.
- H2O + 1,2-ditetradecanoyl-sn-glycerol 3-phosphate → 1,2-Diacyl-sn-glycerol (ditetradecanoyl, n-C14:0) + Phosphate in the cytosol. Phosphatidate phosphatase (n-C14:0), no gene assigned.
- 1,2-Diacyl-sn-glycerol (ditetradecanoyl, n-C14:0) + ATP → ADP + H+ + 1,2-ditetradecanoyl-sn-glycerol 3-phosphate in the cytosol. Diacylglycerol kinase (n-C14:0), encoded by WP_005144706.1.
- Glycerol 3-phosphate + Cis-tetradec-7-enoyl-[acyl-carrier protein] (n-C14:1) → 1-tetradec-7-enoyl-sn-glycerol 3-phosphate + Acyl carrier protein in the cytosol. Glycerol-3-phosphate acyltransferase (C14:1) (EC 2.3.1.15), no gene assigned.
- 1-tetradec-7-enoyl-sn-glycerol 3-phosphate + Cis-tetradec-7-enoyl-[acyl-carrier protein] (n-C14:1) → Acyl carrier protein + 1,2-ditetradec-7-enoyl-sn-glycerol 3-phosphate in the cytosol. 1-tetradec-7-enoyl-sn-glycerol 3-phosphate O-acyltransferase (n-C14:1) (EC 2.3.1.51), encoded by WP_005141643.1.
- H2O + 1,2-ditetradec-7-enoyl-sn-glycerol 3-phosphate → 1,2-Diacyl-sn-glycerol (ditetradec-7-enoyl, n-C14:1) + Phosphate in the cytosol. Phosphatidate phosphatase (n-C14:1), no gene assigned.
- 1,2-Diacyl-sn-glycerol (ditetradec-7-enoyl, n-C14:1) + ATP → ADP + H+ + 1,2-ditetradec-7-enoyl-sn-glycerol 3-phosphate in the cytosol. Diacylglycerol kinase (n-C14:1), encoded by WP_005144706.1.
- Glycerol 3-phosphate + Palmitoyl-ACP (n-C16:0ACP) → 1-hexadecanoyl-sn-glycerol 3-phosphate + Acyl carrier protein in the cytosol. Glycerol-3-phosphate acyltransferase (C16:0) (EC 2.3.1.15), encoded by WP_005145257.1.
- 1-hexadecanoyl-sn-glycerol 3-phosphate + Palmitoyl-ACP (n-C16:0ACP) → Acyl carrier protein + 1,2-dihexadecanoyl-sn-glycerol 3-phosphate in the cytosol. 1-hexadecanoyl-sn-glycerol 3-phosphate O-acyltransferase (n-C16:0) (EC 2.3.1.51), encoded by WP_005141643.1 or WP_005142670.1 or WP_005144531.1 or WP_005145258.1.
- Glycerol 3-phosphate + Cis-hexadec-9-enoyl-[acyl-carrier protein] (n-C16:1) → 1-hexadec-9-enoyl-sn-glycerol 3-phosphate + Acyl carrier protein in the cytosol. Glycerol-3-phosphate acyltransferase (C16:1) (EC 2.3.1.15), no gene assigned.
- 1-hexadec-9-enoyl-sn-glycerol 3-phosphate + Cis-hexadec-9-enoyl-[acyl-carrier protein] (n-C16:1) → Acyl carrier protein + 1,2-dihexadec-9-enoyl-sn-glycerol 3-phosphate in the cytosol. 1-hexadec-7-enoyl-sn-glycerol 3-phosphate O-acyltransferase (n-C16:1) (EC 2.3.1.51), encoded by WP_005141643.1 or WP_005142670.1.
- CTP + H+ + 1,2-dihexadec-9-enoyl-sn-glycerol 3-phosphate → CDP-1,2-dihexadec-9-enoylglycerol + Diphosphate in the cytosol. CDP-diacylglycerol synthetase (n-C16:1) (EC 2.7.7.41), encoded by WP_005148694.1.
- CDP-1,2-dihexadec-9-enoylglycerol + H2O → CMP + 2 H+ + 1,2-dihexadec-9-enoyl-sn-glycerol 3-phosphate in the cytosol. CDP-Diacylglycerol pyrophostatase (n-C16:1) (EC 3.6.1.26), encoded by WP_005148128.1.
- Glycerol 3-phosphate + Octadecanoyl-ACP (n-C18:0ACP) → 1-octadecanoyl-sn-glycerol 3-phosphate + Acyl carrier protein in the cytosol. Glycerol-3-phosphate acyltransferase (C18:0) (EC 2.3.1.15), no gene assigned.
- 1-octadecanoyl-sn-glycerol 3-phosphate + Octadecanoyl-ACP (n-C18:0ACP) → Acyl carrier protein + 1,2-dioctadecanoyl-sn-glycerol 3-phosphate in the cytosol. 1-octadecanoyl-sn-glycerol 3-phosphate O-acyltransferase (n-C18:0) (EC 2.3.1.51), encoded by WP_005141643.1 or WP_005142670.1.
- CTP + H+ + 1,2-dioctadecanoyl-sn-glycerol 3-phosphate → CDP-1,2-dioctadecanoylglycerol + Diphosphate in the cytosol. CDP-diacylglycerol synthetase (n-C18:0) (EC 2.7.7.41), encoded by WP_005148694.1.
- CDP-1,2-dioctadecanoylglycerol + H2O → CMP + 2 H+ + 1,2-dioctadecanoyl-sn-glycerol 3-phosphate in the cytosol. CDP-Diacylglycerol pyrophostatase (n-C18:0) (EC 3.6.1.26), encoded by WP_005148128.1.
- CDP-1,2-dioctadecanoylglycerol + L-Serine → CMP + H+ + Phosphatidylserine (dioctadecanoyl, n-C18:0) in the cytosol. Phosphatidylserine syntase (n-C18:0) (EC 2.7.8.8), encoded by WP_005143262.1.
- H+ + Phosphatidylserine (dioctadecanoyl, n-C18:0) → CO2 + Phosphatidylethanolamine (dioctadecanoyl, n-C18:0) in the cytosol. Phosphatidylserine decarboxylase (n-C18:0) (EC 4.1.1.65), encoded by WP_036422021.1.
- Glycerol 3-phosphate + Cis-octadec-11-enoyl-[acyl-carrier protein] (n-C18:1) → 1-octadec-11-enoyl-sn-glycerol 3-phosphate + Acyl carrier protein in the cytosol. Glycerol-3-phosphate acyltransferase (C18:1) (EC 2.3.1.15), no gene assigned.
- 1-octadec-11-enoyl-sn-glycerol 3-phosphate + Cis-octadec-11-enoyl-[acyl-carrier protein] (n-C18:1) → Acyl carrier protein + 1,2-dioctadec-11-enoyl-sn-glycerol 3-phosphate in the cytosol. 1-octadec-7-enoyl-sn-glycerol 3-phosphate O-acyltransferase (n-C18:1) (EC 2.3.1.51), encoded by WP_005141643.1 or WP_005142670.1.
- CTP + H+ + 1,2-dioctadec-11-enoyl-sn-glycerol 3-phosphate → CDP-1,2-dioctadec-11-enoylglycerol + Diphosphate in the cytosol. CDP-diacylglycerol synthetase (n-C18:1) (EC 2.7.7.41), encoded by WP_005148694.1.
- CDP-1,2-dioctadec-11-enoylglycerol + H2O → CMP + 2 H+ + 1,2-dioctadec-11-enoyl-sn-glycerol 3-phosphate in the cytosol. CDP-Diacylglycerol pyrophostatase (n-C18:1) (EC 3.6.1.26), encoded by WP_005148128.1.
- Glycerol 3-phosphate + NAD+ ⇌ Dihydroxyacetone phosphate + H+ + NADH in the cytosol. Glycerol-3-phosphate dehydrogenase (NAD) (EC 1.1.1.94), encoded by WP_005140306.1 or WP_005143523.1 or WP_005144227.1 or WP_005144701.1 or WP_036421701.1.
- 2-Acyl-sn-glycero-3-phosphoethanolamine (n-C14:1) + ATP + Tetradecenoate (n-C14:1) → AMP + Phosphatidylethanolamine (ditetradec-7-enoyl, n-C14:1) + Diphosphate in the cytosol. 2-acyl-glycerophospho-ethanolamine acyltransferase (n-C14:1), no gene assigned.
- 2-Acyl-sn-glycero-3-phosphoglycerol (n-C14:1) + ATP + Tetradecenoate (n-C14:1) → AMP + Phosphatidylglycerol (ditetradec-7-enoyl, n-C14:1) + Diphosphate in the cytosol. 2-acyl-glycerophospho-glycerol acyltransferase (n-C14:1), no gene assigned.
- 2-hexadec-9-enoyl-sn-glycerol 3-phosphate + H2O → Glycerol 3-phosphate + 2 H+ + Hexadecenoate (n-C16:1) in the cytosol. Lysophospholipase L2 (2-acylglycerophosphotidate, n-C16:1), no gene assigned.
- 2-Acyl-sn-glycero-3-phosphoethanolamine (n-C16:1) + ATP + Hexadecenoate (n-C16:1) → AMP + Phosphatidylethanolamine (dihexadec-9enoyl, n-C16:1) + Diphosphate in the cytosol. 2-acyl-glycerophospho-ethanolamine acyltransferase (n-C16:1), no gene assigned.
- 2-Acyl-sn-glycero-3-phosphoglycerol (n-C16:1) + ATP + Hexadecenoate (n-C16:1) → AMP + Phosphatidylglycerol (dihexadec-9-enoyl, n-C16:1) + Diphosphate in the cytosol. 2-acyl-glycerophospho-glycerol acyltransferase (n-C16:1), no gene assigned.
- 2-Acyl-sn-glycero-3-phosphoethanolamine (n-C16:0) + H2O → Sn-Glycero-3-phosphoethanolamine + H+ + Hexadecanoate (n-C16:0) in the cytosol. Lysophospholipase L2 (2-acylglycerophosphoethanolamine, n-C16:0) (EC 3.1.1.5), encoded by WP_005142592.1.
- Sn-Glycero-3-phosphoethanolamine + H2O → Ethanolamine + Glycerol 3-phosphate + H+ in the cytosol. Glycerophosphodiester phosphodiesterase (Glycerophosphoethanolamine) (EC 3.1.4.46), encoded by WP_005141978.1.
- 2-Acyl-sn-glycero-3-phosphoethanolamine (n-C18:0) + H2O → Sn-Glycero-3-phosphoethanolamine + H+ + Octadecanoate (n-C18:0) in the cytosol. Lysophospholipase L2 (2-acylglycerophosphoethanolamine, n-C18:0) (EC 3.1.1.5), encoded by WP_005142592.1.
- 2-Acyl-sn-glycero-3-phosphoglycerol (n-C18:0) + ATP + Octadecanoate (n-C18:0) → AMP + Phosphatidylglycerol (dioctadecanoyl, n-C18:0) + Diphosphate in the cytosol. 2-acyl-glycerophospho-glycerol acyltransferase (n-C18:0), no gene assigned.
- H2O + 1,2-ditetradec-7-enoyl-sn-glycerol 3-phosphate → 2-tetradec-7-enoyl-sn-glycerol 3-phosphate + Tetradecenoate (n-C14:1) in the periplasm. Phospholipase A1 (phosphatidate, n-C14:1) (periplasm) (EC 3.1.1.32), no gene assigned.
- H2O + 1,2-dihexadec-9-enoyl-sn-glycerol 3-phosphate → 2-hexadec-9-enoyl-sn-glycerol 3-phosphate + Hexadecenoate (n-C16:1) in the periplasm. Phospholipase A1 (phosphatidate, n-C16:1) (periplasm), no gene assigned.
- H2O + Phosphatidylethanolamine (didodecanoyl, n-C12:0) → 2-Acyl-sn-glycero-3-phosphoethanolamine (n-C12:0) + Dodecanoate (n-C12:0) + H+ in the periplasm. Phospholipase A1 (phosphatidylethanolamine, n-C12:0) (periplasm), no gene assigned.
- H2O + Phosphatidylethanolamine (ditetradecanoyl, n-C14:0) → 2-Acyl-sn-glycero-3-phosphoethanolamine (n-C14:0) + H+ + Tetradecanoate (n-C14:0) in the periplasm. Phospholipase A1 (phosphatidylethanolamine, n-C14:0) (periplasm), no gene assigned.
- H2O + Phosphatidylethanolamine (ditetradec-7-enoyl, n-C14:1) → 2-Acyl-sn-glycero-3-phosphoethanolamine (n-C14:1) + H+ + Tetradecenoate (n-C14:1) in the periplasm. Phospholipase A1 (phosphatidylethanolamine, n-C14:1) (periplasm), no gene assigned.
- H2O + Phosphatidylethanolamine (dihexadecanoyl, n-C16:0) → 2-Acyl-sn-glycero-3-phosphoethanolamine (n-C16:0) + H+ + Hexadecanoate (n-C16:0) in the periplasm. Phospholipase A1 (phosphatidylethanolamine, n-C16:0) (periplasm) (EC 3.1.1.32), no gene assigned.
- H2O + Phosphatidylethanolamine (dihexadec-9enoyl, n-C16:1) → 2-Acyl-sn-glycero-3-phosphoethanolamine (n-C16:1) + H+ + Hexadecenoate (n-C16:1) in the periplasm. Phospholipase A1 (phosphatidylethanolamine, n-C16:1) (periplasm), no gene assigned.
- H2O + Phosphatidylethanolamine (dioctadecanoyl, n-C18:0) → 2-Acyl-sn-glycero-3-phosphoethanolamine (n-C18:0) + H+ + Octadecanoate (n-C18:0) in the periplasm. Phospholipase A1 (phosphatidylethanolamine, n-C18:0) (periplasm) (EC 3.1.1.32), no gene assigned.
- H2O + Phosphatidylethanolamine (dioctadec-11-enoyl, n-C18:1) → 2-Acyl-sn-glycero-3-phosphoethanolamine (n-C18:1) + H+ + Octadecenoate (n-C18:1) in the periplasm. Phospholipase A1 (phosphatidylethanolamine, n-C18:1) (periplasm), no gene assigned.
- H2O + Phosphatidylglycerol (didodecanoyl, n-C12:0) → 2-Acyl-sn-glycero-3-phosphoglycerol (n-C12:0) + Dodecanoate (n-C12:0) + H+ in the periplasm. Phospholipase A1 (phosphatidylglycerol, n-C12:0) (periplasm), no gene assigned.
- H2O + Phosphatidylglycerol (ditetradecanoyl, n-C14:0) → 2-Acyl-sn-glycero-3-phosphoglycerol (n-C14:0) + H+ + Tetradecanoate (n-C14:0) in the periplasm. Phospholipase A1 (phosphatidylglycerol, n-C14:0) (periplasm), no gene assigned.
- H2O + Phosphatidylglycerol (ditetradec-7-enoyl, n-C14:1) → 2-Acyl-sn-glycero-3-phosphoglycerol (n-C14:1) + H+ + Tetradecenoate (n-C14:1) in the periplasm. Phospholipase A1 (phosphatidylglycerol, n-C14:1) (periplasm), no gene assigned.
- H2O + Phosphatidylglycerol (dihexadec-9-enoyl, n-C16:1) → 2-Acyl-sn-glycero-3-phosphoglycerol (n-C16:1) + H+ + Hexadecenoate (n-C16:1) in the periplasm. Phospholipase A1 (phosphatidylglycerol, n-C16:1) (periplasm), no gene assigned.
- H2O + Phosphatidylglycerol (dioctadecanoyl, n-C18:0) → 2-Acyl-sn-glycero-3-phosphoglycerol (n-C18:0) + H+ + Octadecanoate (n-C18:0) in the periplasm. Phospholipase A1 (phosphatidylglycerol, n-C18:0) (periplasm), no gene assigned.
- H2O + Phosphatidylglycerol (dioctadec-11-enoyl, n-C18:1) → 2-Acyl-sn-glycero-3-phosphoglycerol (n-C18:1) + H+ + Octadecenoate (n-C18:1) in the periplasm. Phospholipase A1 (phosphatidylglycerol, n-C18:1) (periplasm), no gene assigned.
- H2O + 1,2-didodecanoyl-sn-glycerol 3-phosphate → 1-dodecanoyl-sn-glycerol 3-phosphate + Dodecanoate (n-C12:0) + H+ in the periplasm. Phospholipase A2 (phosphatidate, n-C12:0) (periplasm) (EC 3.1.1.4), no gene assigned.
- 1-dodecanoyl-sn-glycerol 3-phosphate + H2O → Dodecanoate (n-C12:0) + Glycerol 3-phosphate + H+ in the periplasm. Lysophospholipase L1 (2-acylglycerophosphotidate, n-C12:0) (periplasm) (EC 3.1.1.5), no gene assigned.
- H2O + 1,2-ditetradecanoyl-sn-glycerol 3-phosphate → 1-tetradecanoyl-sn-glycerol 3-phosphate + H+ + Tetradecanoate (n-C14:0) in the periplasm. Phospholipase A2 (phosphatidate, n-C14:0) (periplasm) (EC 3.1.1.4), no gene assigned.
- 1-tetradecanoyl-sn-glycerol 3-phosphate + H2O → Glycerol 3-phosphate + H+ + Tetradecanoate (n-C14:0) in the periplasm. Lysophospholipase L1 (2-acylglycerophosphotidate, n-C14:0) (periplasm) (EC 3.1.1.5), no gene assigned.
- H2O + 1,2-dioctadec-11-enoyl-sn-glycerol 3-phosphate → 1-octadec-11-enoyl-sn-glycerol 3-phosphate + H+ + Octadecenoate (n-C18:1) in the periplasm. Phospholipase A2 (phosphatidate, n-C18:1) (periplasm), no gene assigned.
- 1-octadec-11-enoyl-sn-glycerol 3-phosphate + H2O → Glycerol 3-phosphate + H+ + Octadecenoate (n-C18:1) in the periplasm. Lysophospholipase L1 (2-acylglycerophosphotidate, n-C18:1) (periplasm), no gene assigned.
- H2O + Cdp diacylglycerol (C16:0, C19:0) → CMP + 2 H+ + 1,2-sn-glycerol 3-phosphate in the cytosol. CDP-Diacylglycerol pyrophostatase (C16:0, C19:0), no gene assigned.
- CTP + H+ + 1,2-sn-glycerol 3-phosphate → Diphosphate + Cdp diacylglycerol (C16:0, C19:0) in the cytosol. CDP-diacylglycerol synthetase (C16:0, C19:0), encoded by WP_005148906.1.
- H2O + Cdp diacylglycerol (C19:0, C19:0) → CMP + 2 H+ + 1,2-sn-glycerol 3-phosphate in the cytosol. CDAPPA190, no gene assigned.
- CTP + H+ + 1,2-sn-glycerol 3-phosphate → Diphosphate + Cdp diacylglycerol (C19:0, C19:0) in the cytosol. DASYN190190, encoded by WP_005148906.1.

Genes: WP_005141643.1, WP_005142670.1, WP_005144531.1, WP_005145258.1, WP_005148128.1, WP_005145867.1, WP_005144706.1, WP_005143379.1, WP_005148694.1, WP_005148906.1, WP_005145257.1, WP_005140306.1, WP_005143523.1, WP_005144227.1, WP_005144701.1, WP_036421701.1, WP_005141978.1, WP_005142592.1, WP_036422021.1, WP_005143262.1